Cardiolipin Biosynthesis CL(18:4(6Z,9Z,12Z,15Z)/18:1(9Z)/16:1(9Z)/16:0) (SMP0219659)

Organism: Homo sapiens
Category: Metabolite Pathway / Metabolic

Description:
Cardiolipin (CL) is an important component of the inner mitochondrial membrane where it constitutes about 20% of the total lipid composition. It is essential for the optimal function of numerous enzymes that are involved in mitochondrial energy metabolism (Wikipedia). Cardiolipin biosynthesis occurs mainly in the mitochondria, but there also exists an alternative synthesis route for CDP-diacylglycerol that takes place in the endoplasmic reticulum. This second route may supplement this pathway. All membrane-localized enzymes are coloured dark green in the image. First, dihydroxyacetone phosphate (or glycerone phosphate) from glycolysis is used by the cytosolic enzyme glycerol-3-phosphate dehydrogenase [NAD(+)] to synthesize sn-glycerol 3-phosphate. Second, the mitochondrial outer membrane enzyme glycerol-3-phosphate acyltransferase esterifies an acyl-group to the sn-1 position of sn-glycerol 3-phosphate to form 1-acyl-sn-glycerol 3-phosphate (lysophosphatidic acid or LPA). Third, the enzyme 1-acyl-sn-glycerol-3-phosphate acyltransferase converts LPA into phosphatidic acid (PA or 1,2-diacyl-sn-glycerol 3-phosphate) by esterifying an acyl-group to the sn-2 position of the glycerol backbone. PA is then transferred to the inner mitochondrial membrane to continue cardiolipin synthesis. Fourth, magnesium-dependent phosphatidate cytidylyltransferase catalyzes the conversion of PA into CDP-diacylglycerol. Fifth, CDP-diacylglycerol--glycerol-3-phosphate 3-phosphatidyltransferase synthesizes phosphatidylglycerophosphate (PGP). Sixth, phosphatidylglycerophosphatase and protein-tyrosine phosphatase dephosphorylates PGP to form phosphatidylglycerol (PG). Last, cardiolipin synthase catalyzes the synthesis of cardiolipin by transferring a phosphatidyl group from a second CDP-diacylglycerol to PG. It requires a divalent metal cation cofactor.

Proteins:
Glycerol-3-phosphate dehydrogenase [NAD(+)], cytoplasmic (GPD1, P21695); 1-Acyl-sn-glycerol-3-phosphate acyltransferase epsilon (AGPAT5, Q9NUQ2); Phosphatidate cytidylyltransferase 2 (CDS2, O95674); CDP-diacylglycerol--glycerol-3-phosphate 3-phosphatidyltransferase, mitochondrial (PGS1, Q32NB8); Phosphatidylglycerophosphatase and protein-tyrosine phosphatase 1 (PTPMT1, Q8WUK0); Cardiolipin synthase (CRLS1, Q9UJA2); Glycerol-3-phosphate acyltransferase

Genes in the diagram:
GPAM

Metabolites:
CDP-DG(16:1(9Z)/16:0); Coenzyme A; Cytidine monophosphate; Cytidine triphosphate; Dihydroxyacetone phosphate; Glycerol 3-phosphate; Hydrogen Ion; LysoPA(18:4(6Z,9Z,12Z,15Z)/0:0); NAD; NADH; Oleoyl-CoA; PA(18:4(6Z,9Z,12Z,15Z)/18:1(9Z)); PG(16:0/16:0); Phosphate; Pyrophosphate; Stearidonoyl-CoA; Water

Reactions among these elements:
1. Dihydroxyacetone phosphate + NADH => Glycerol 3-phosphate + NAD; catalysed by Glycerol-3-phosphate dehydrogenase [NAD(+)], cytoplasmic (GPD1)
2. Stearidonoyl-CoA + Glycerol 3-phosphate => Coenzyme A + LysoPA(18:4(6Z,9Z,12Z,15Z)/0:0); catalysed by Glycerol-3-phosphate acyltransferase (GPAM)

References:
PMID 16678169, PMID 21173190, PMID 22409430, PMID 18238778, PMID 24549054, PMID 7772607, PMID 14702039, PMID 17974005